Threonine and Lysine Metabolism in an organism or community that the file does not name
Subsystem of SRR9274948.asm1 (Gibbons-Lab/2021_microbiome_course_data), a genome-scale metabolic model of an organism or community that the file does not name. It holds 16 reactions and 19 genes.
The model file names no subsystems; reactions are grouped by the subsystem or pathway that their identifiers have in BiGG, VMH, KEGG or MetaCyc, so a group may be only a fragment of its pathway.

reaction | equation | compartment | EC | gene rule | PMID
Aspartate kinase | L-Aspartate + ATP ⇌ 4-Phospho-L-aspartate + ADP | cytosol | 2.7.2.4 | k141_41_25 or k141_65_5 | -
Aspartate-semialdehyde dehydrogenase | L-Aspartate 4-semialdehyde + NADP+ + Phosphate ⇌ 4-Phospho-L-aspartate + H+ + NADPH | cytosol | 1.2.1.11 | k141_41_23 | -
L-allo-threonine dehydrogenase | L-Allo-threonine + NADP+ ⇌ L-2-Amino-3-oxobutanoate + H+ + NADPH | cytosol | 1.1.1.381 | - | -
Homoserine dehydrogenase (NADPH) | L-Homoserine + NADP+ ⇌ L-Aspartate 4-semialdehyde + H+ + NADPH | cytosol | 1.1.1.3 | k141_41_25 or k141_9_28 | -
Dihydrodipicolinate synthase | L-Aspartate 4-semialdehyde + Pyruvate → 2,3-Dihydrodipicolinate + 2 H2O + H+ | cytosol | - | k141_62_17 | -
Dihydrodipicolinate reductase (NADPH) | 2,3-Dihydrodipicolinate + H+ + NADPH → NADP+ + 2,3,4,5-Tetrahydrodipicolinate | cytosol | 1.3.1.26 | k141_62_16 | -
Tetrahydrodipicolinate succinylase | H2O + Succinyl-CoA + 2,3,4,5-Tetrahydrodipicolinate → CoA + N-Succinyl-2-L-amino-6-oxoheptanedioate | cytosol | 2.3.1.117 | k141_20_9 | -
Succinyldiaminopimelate transaminase | 2-Oxoglutarate + N-Succinyl-LL-2,6-diaminoheptanedioate ⇌ L-Glutamate + N-Succinyl-2-L-amino-6-oxoheptanedioate | cytosol | 2.6.1.17 | k141_17_20 or k141_40_96 or k141_52_41 or k141_63_34 | -
Homoserine kinase | ATP + L-Homoserine → ADP + H+ + O-Phospho-L-homoserine | cytosol | 2.7.1.39 | k141_9_29 | -
Threonine synthase | H2O + O-Phospho-L-homoserine → Phosphate + L-Threonine | cytosol | 4.2.3.1 | k141_40_123 | -
Threonine aldolase | L-Threonine → Acetaldehyde + Glycine | cytosol | 4.1.2.48, 4.1.2.5 | k141_37_75 or k141_40_53 | -
Succinyl-diaminopimelate desuccinylase | H2O + N-Succinyl-LL-2,6-diaminoheptanedioate → LL-2,6-Diaminoheptanedioate + Succinate | cytosol | 3.5.1.18 | k141_9_34 | -
Diaminopimelate epimerase | LL-2,6-Diaminoheptanedioate ⇌ Meso-2,6-Diaminoheptanedioate | cytosol | 5.1.1.7 | k141_33_117 | -
Diaminopimelate decarboxylase | Meso-2,6-Diaminoheptanedioate + H+ → CO2 + L-Lysine | cytosol | 4.1.1.20 | k141_9_27 | -
Lysine decarboxylase | H+ + L-Lysine → 1,5-Diaminopentane + CO2 | cytosol | 4.1.1.18 | k141_0_1 | -
L-allo-Threonine Aldolase | L-Allo-threonine → Acetaldehyde + Glycine | cytosol | - | k141_37_75 | -